A KEGG organism pathway
Organism: Staphylococcus aureus subsp. aureus MSSA476 (MSSA) (Prokaryotes > Bacteria > Bacilli > Staphylococcus)
The steps and any description are KEGG's general ones. This genome's genes are matched to them by orthology.

## Genes
* SAS0500: DNA-directed RNA polymerase beta chain protein [K03043; EC 2.7.7.6]
* SAS0501: DNA-directed RNA polymerase beta' chain protein [K03046; EC 2.7.7.6]
* SAS2115: DNA-directed RNA polymerase alpha chain [K03040; EC 2.7.7.6]
* SAS1144: conserved hypothetical protein [K03060; EC 2.7.7.6]
* SAS2031: DNA-directed RNA polymerase delta subunit [K03048]

This pathway is RNA polymerase - Staphylococcus aureus subsp. aureus MSSA476 (MSSA).
KEGG pathway sas03020
Class: Genetic Information Processing > Transcription
